Pathway: Vancomycin resistance - Acinetobacter baumannii ACICU
KEGG pathway abc01502
Organism: Acinetobacter baumannii ACICU (Prokaryotes > Bacteria > other Gammaproteobacteria > Acinetobacter)
Genes are placed on KEGG's reference pathway by orthology. The organism may not use every step.
Class: Human Diseases > Drug resistance: antimicrobial

Genes:
* ACICU_03532: D-alanine-D-alanine ligase [K01921; EC 6.3.2.4]
* ACICU_02378: Alanine racemase [K01775; EC 5.1.1.1]
* ACICU_00124: Alanine racemase [K01775; EC 5.1.1.1]
* ACICU_03399: UDP-N-acetylmuramyl pentapeptide synthase [K01929; EC 6.3.2.10]
* ACICU_03398: UDP-N-acetylmuramyl pentapeptide phosphotransferase/UDP-N-acetylglucosamine-1-phosphate transferase [K01000; EC 2.7.8.13]
* ACICU_03534: UDP-N-acetylglucosamine:LPS N-acetylglucosamine transferase [K02563; EC 2.4.1.227]
